AGORA2 Salmonella enterica subsp enterica serovar Dublin str 3246, a genome-scale metabolic model of Salmonella enterica subsp enterica serovar Dublin str 3246: subsystems with one or two reactions

Carbon fixation pathways in prokaryotes
1. 3-Hydroxypropionyl-CoA hydro-lyase
   3-hydroxypropanoyl-CoA(4-) <=> H2O + acryloyl-CoA(4-)  (cytosol)
   Genes: SD3246_RS26355 or SD3246_RS19360

Phosphonate and phosphinate metabolism
1. 2 aminoethylphosphonate pyruvate transaminase, EC 2.6.1.37
   (2-Aminoethyl)phosphonate + Pyruvate => L-alanine + Phosphonoacetaldehyde  (cytosol)
   Genes: SD3246_RS09840

Aminobenzoate degradation
1. Acylamide aminohydrolase, EC 3.5.1.4
   Benzamide + H2O => benzoate + Ammonium  (cytosol)
   Genes: SD3246_RS05050

Transport, extracellular
1. Benzamide diffusion extracellular to periplasm
   Benzamide [extracellular space] <=> Benzamide [periplasm]

Biosynthesis of siderophore group nonribosomal peptides
1. isochorismatase, EC 3.3.2.1
   H2O + Isochorismate => 2,3-Dihydro-2,3-dihydroxybenzoate + Pyruvate  (cytosol)
   Genes: SD3246_RS10795
2. 2,3-dihydro-2,3-dihydroxybenzoate dehydrogenase, EC 1.3.1.28
   2,3-Dihydro-2,3-dihydroxybenzoate + NAD+ <=> 2,3-Dihydroxybenzoate + H+ + NADH  (cytosol)
   Genes: SD3246_RS10800

Nucleotide sugar metabolism
1. Glucose-1-Phosphate Thymidylyltransferase, EC 2.7.7.24
   dTTP + D-Glucose 1-phosphate + H+ => dTDP-glucose(2-) + Diphosphate  (cytosol)
   Genes: SD3246_RS26085 or SD3246_RS18060
2. DTDPglucose 4, 6-Dehydratase, EC 4.2.1.46
   dTDP-glucose(2-) => dTDP-4-dehydro-6-deoxy-alpha-D-glucose(2-) + H2O  (cytosol)
   Genes: SD3246_RS18070 or SD3246_RS18025 or SD3246_RS26080

tRNA Charging
1. glutamyl-tRNA reductase, EC 1.2.1.70
   L-Glutamyl-tRNA(Glu) + H+ + NADPH => L-Glutamate 1-semialdehyde + NADP+ + tRNA (Glu)  (cytosol)
   Genes: SD3246_RS14335
2. Glutamyl-tRNA synthetase, EC 6.1.1.17
   ATP + L-glutamate + tRNA (Glu) => AMP + L-Glutamyl-tRNA(Glu) + Diphosphate  (cytosol)
   Genes: SD3246_RS19500

Miscellaneous
1. Carboxylic Acid Dissociation, EC 4.2.1.1
   CO2 + H2O <=> H+ + Bicarbonate  (cytosol)
   Genes: SD3246_RS29050 or SD3246_RS08640

Squalene and cholesterol synthesis
1. Isopentenyl-Diphosphate D-Isomerase, EC 5.3.3.2
   Isopentenyl diphosphate <=> Dimethylallyl diphosphate  (cytosol)
   Genes: SD3246_RS22035

Aminophosphonate metabolism
1. phosphonoacetaldehyde hydrolase, EC 3.11.1.1
   H2O + Phosphonoacetaldehyde => Acetaldehyde + phosphate  (cytosol)
   Genes: SD3246_RS09845

Oxidative phosphorylation
1. Inorganic Diphosphatase, EC 3.6.1.1
   H2O + Diphosphate => H+ + 2 phosphate  (cytosol)
   Genes: SD3246_RS28285

Lipoate metabolism
1. RE1944, EC 2.3.1.65
   ATP + Lipoate <=> lipoyl-AMP(1-) + Diphosphate  (cytosol)
   Genes: SD3246_RS28930 or SD3246_RS28935

Selenoamino acid metabolism
1. Selenophosphate Synthase, EC 2.7.9.3
   ATP + H2O + Selenide => AMP + phosphate + Selenophosphate  (cytosol)
   Genes: SD3246_RS16475

Naphthalene degradation
1. Acetyl-CoA:acetoacetyl-CoA transferase, alpha subunit (EC 2.8.3.8), EC 2.8.3.-
   Naphthyl-2-methyl-succinic acid + Succinyl-CoA <=> Naphthyl-2-methyl-succinyl-CoA + Succinate  (cytosol)
   Genes: SD3246_RS16185 and SD3246_RS16185